SRR9206313.asm1 (Gibbons-Lab/2021_microbiome_course_data): Oxidative Phosphorylation
Organism: an organism or community that the file does not name
26 reactions and 36 genes.
The model file names no subsystems; reactions are grouped by the subsystem or pathway that their identifiers have in BiGG, VMH, KEGG or MetaCyc, so a group may be only a fragment of its pathway.

1. ATP synthase (four protons for one ATP) (periplasm), EC 3.6.3.14
   ADP [cytosol] + 4 H+ [periplasm] + Phosphate [cytosol] <=> ATP [cytosol] + H2O [cytosol] + 3 H+ [cytosol]
   Genes: (k141_119_88 and k141_119_89) or (k141_119_89 and k141_119_96) or (k141_119_89 and k141_119_91 and k141_119_96)

2. Calcium transport via ABC system, EC 3.6.3.8
   ATP [cytosol] + Calcium [extracellular space] + H2O [cytosol] => ADP [cytosol] + Calcium [cytosol] + H+ [cytosol] + Phosphate [cytosol]
   Genes: k141_112_26

3. Ubiquinol   cytochrome c reductase
   2 Ferricytochrome c C42H52FeN8O6S2 [cytosol] + 2 H+ [cytosol] + Ubiquinol-8 [cytosol] => 2 Ferrocytochrome c C42H53FeN8O6S2 [cytosol] + 2 H+ [periplasm] + Ubiquinone-8 [cytosol]

4. Cytochrome oxidase bd (ubiquinol-8: 2 protons)
   2 H+ [cytosol] + 0.5 O2 [cytosol] + Ubiquinol-8 [cytosol] => H2O [cytosol] + 2 H+ [extracellular space] + Ubiquinone-8 [cytosol]
   Genes: k141_72_63

5. Cytochrome oxidase bd (ubiquinol-8: 2 protons) (periplasm)
   2 H+ [cytosol] + 0.5 O2 [cytosol] + Ubiquinol-8 [cytosol] => H2O [cytosol] + 2 H+ [periplasm] + Ubiquinone-8 [cytosol]
   Genes: k141_72_63

6. Hydrogenase (ubiquinone-8: 2 protons) (periplasm)
   Hydrogen [cytosol] + 2 H+ [cytosol] + Ubiquinone-8 [cytosol] => 2 H+ [periplasm] + Ubiquinol-8 [cytosol]
   Genes: k141_138_12

7. L-Lactate dehydrogenase (ubiquinone), EC 1.1.2.3
   L-Lactate + Ubiquinone-8 => Pyruvate + Ubiquinol-8  (cytosol)
   Genes: k141_33_108

8. Pyruvate oxidase
   H2O + Pyruvate + Ubiquinone-8 => Acetate + CO2 + Ubiquinol-8  (cytosol)
   Genes: k141_27_42

9. NADH dehydrogenase (ubiquinone-8 & 3 protons) (periplasm), EC 1.6.5.3
   4 H+ [cytosol] + NADH [cytosol] + Ubiquinone-8 [cytosol] => 3 H+ [periplasm] + NAD+ [cytosol] + Ubiquinol-8 [cytosol]
   Genes: (k141_138_10 and k141_138_11 and k141_138_12 and k141_138_13 and k141_138_6 and k141_138_8 and k141_99_140) or (k141_138_10 and k141_138_11 and k141_138_12 and k141_138_13 and k141_138_4 and k141_138_6 and k141_138_8 and k141_99_140) or (k141_138_11 and k141_138_12 and k141_138_13 and k141_138_4 and k141_138_6 and k141_138_7 and k141_138_8 and k141_99_140 and k141_99_142)

10. NADH dehydrogenase (ubiquinone-8 )
   H+ + NADH + Ubiquinone-8 => NAD+ + Ubiquinol-8  (cytosol)
   Genes: k141_117_26 or k141_138_4 or (k141_138_10 and k141_138_11 and k141_138_12 and k141_138_5 and k141_138_6 and k141_138_8 and k141_99_140 and k141_99_142)

11. NAD transhydrogenase, EC 1.6.1.1, 1.6.1.2, 1.6.1.3
   NAD+ + NADPH => NADH + NADP+  (cytosol)
   Genes: k141_117_31 or k141_117_43

12. Nitrite Reductase (NADH), EC 1.7.1.15, 1.7.1.4
   5 H+ + 3 NADH + Nitrite => 2 H2O + 3 NAD+ + Ammonium  (cytosol)
   Genes: k141_111_7

13. Polyphosphate kinase
   ATP + Phosphate => ADP + Diphosphate  (cytosol)
   Genes: k141_52_183 or k141_60_5 or k141_96_21

14. Polyphosphate kinase
   ATP + Diphosphate => ADP + Inorganic triphosphate  (cytosol)
   Genes: k141_52_183 or k141_60_5 or k141_96_21

15. Succinate dehyrdogenase
   FADH2 + Ubiquinone-8 => FAD + Ubiquinol-8  (cytosol)
   Genes: k141_27_57

16. Succinate dehydrogenase (irreversible)
   Ubiquinone-8 + Succinate => Fumarate + Ubiquinol-8  (cytosol)
   Genes: k141_25_25 or (k141_25_25 and k141_37_5)

17. NAD(P) transhydrogenase (periplasm), EC 1.6.1.1
   2 H+ [periplasm] + NADH [cytosol] + NADP+ [cytosol] => 2 H+ [cytosol] + NAD+ [cytosol] + NADPH [cytosol]
   Genes: k141_117_43

18. Thioredoxin reductase (NADPH), EC 1.6.4.5, 1.8.1.9
   H+ + NADPH + Oxidized thioredoxin => NADP+ + Reduced thioredoxin  (cytosol)
   Genes: k141_104_52 or k141_110_71 or k141_6_7 or k141_83_114 or k141_99_45 or (k141_110_71 and k141_83_114) or (k141_83_114 and k141_99_45)

19. Cytochrome oxidase bd (menaquinol-8: 2 protons) (periplasm)
   2 H+ [cytosol] + Menaquinol 8 [cytosol] + 0.5 O2 [cytosol] => H2O [cytosol] + 2 H+ [periplasm] + Menaquinone 8 [cytosol]
   Genes: k141_72_63 or (k141_108_2 and k141_23_23 and k141_72_63)

20. L-Lactate dehydrogenase (menaquinone), EC 1.1.2.3
   L-Lactate + Menaquinone 8 => Menaquinol 8 + Pyruvate  (cytosol)
   Genes: k141_33_108

21. Quinol monooxygenase (menaquinol 8)
   Menaquinol 8 + 2 O2 => 2 H+ + Menaquinone 8 + 2 Superoxide anion  (cytosol)

22. NADH dehydrogenase (menaquinone-8 & 0 protons)
   H+ + Menaquinone 8 + NADH => Menaquinol 8 + NAD+  (cytosol)
   Genes: k141_117_26 or (k141_138_10 and k141_138_11 and k141_138_12 and k141_138_13 and k141_138_6 and k141_138_8 and k141_99_140) or (k141_138_10 and k141_138_11 and k141_138_12 and k141_138_5 and k141_138_6 and k141_138_8 and k141_99_140 and k141_99_142)

23. NADH dehydrogenase (menaquinone-8 & 3 protons) (periplasm), EC 1.6.5.3
   4 H+ [cytosol] + Menaquinone 8 [cytosol] + NADH [cytosol] => 3 H+ [periplasm] + Menaquinol 8 [cytosol] + NAD+ [cytosol]
   Genes: (k141_138_10 and k141_138_11 and k141_138_12 and k141_138_13 and k141_138_6 and k141_138_8 and k141_99_140) or (k141_138_10 and k141_138_11 and k141_138_12 and k141_138_13 and k141_138_4 and k141_138_6 and k141_138_8 and k141_99_140)

24. NADH dehydrogenase (demethylmenaquinone-8 & 3 protons) (periplasm), EC 1.6.5.3
   2-Demethylmenaquinone 8 [cytosol] + 4 H+ [cytosol] + NADH [cytosol] => 2-Demethylmenaquinol 8 [cytosol] + 3 H+ [periplasm] + NAD+ [cytosol]
   Genes: (k141_138_10 and k141_138_11 and k141_138_12 and k141_138_13 and k141_138_6 and k141_138_8 and k141_99_140) or (k141_138_10 and k141_138_11 and k141_138_12 and k141_138_13 and k141_138_4 and k141_138_6 and k141_138_8 and k141_99_140)

25. Tetrathionate Dehydrogenase Demethylmenaquinol 8 periplasm
   2-Demethylmenaquinol 8 [cytosol] + Tetrathionate [periplasm] => 2-Demethylmenaquinone 8 [cytosol] + 2 H+ [periplasm] + 2 Thiosulfate [periplasm]

26. NADH dehydrogenase (demethylmenaquinone-8 & 0 protons)
   2-Demethylmenaquinone 8 + H+ + NADH => 2-Demethylmenaquinol 8 + NAD+  (cytosol)
   Genes: k141_117_26 or (k141_138_10 and k141_138_11 and k141_138_12 and k141_138_13 and k141_138_6 and k141_138_8 and k141_99_140) or (k141_138_10 and k141_138_11 and k141_138_12 and k141_138_5 and k141_138_6 and k141_138_8 and k141_99_140 and k141_99_142)

Genes: k141_119_88, k141_119_89, k141_119_96, k141_119_91, k141_112_26, k141_72_63, k141_108_2, k141_23_23, k141_138_12, k141_33_108, k141_117_26, k141_138_10, k141_138_11, k141_138_13, k141_138_6, k141_138_8, k141_99_140, k141_138_5, k141_99_142, k141_138_4, k141_138_7, k141_117_31, k141_117_43, k141_111_7, k141_27_42, k141_52_183, k141_60_5, k141_96_21, k141_27_57, k141_25_25, k141_37_5, k141_104_52, k141_110_71, k141_6_7, k141_83_114, k141_99_45